Riboflavin metabolism in an organism or community that the file does not name
Subsystem of GFM_TBhypometabat3765_SEED_model (celawson87/reverseEcology), a genome-scale metabolic model of an organism or community that the file does not name. It holds 7 reactions and 4 genes.
The model file names no subsystems; reactions are grouped by the subsystem or pathway that their identifiers have in BiGG, VMH, KEGG or MetaCyc, so a group may be only a fragment of its pathway.

1. 5-amino-6-(5-phosphoribitylamino)uracil:NADP+ 1'-oxidoreductase (rxn02474_c0), EC 1.1.1.193
   5-Amino-6--5-phosphoribitylaminouracil + NADP ⇌ H+ + 5-Amino-6--5-phosphoribosylaminouracil + NADPH  (cytosol_0)
   Genes: kb|g.250091.CDS.220

2. ATP:riboflavin 5'-phosphotransferase (rxn00392_c0), EC 2.7.1.26
   ATP + Riboflavin ⇌ FMN + ADP  (cytosol_0)
   Genes: kb|g.250091.CDS.81 and kb|g.250091.CDS.81

3. ATP:FMN adenylyltransferase (rxn00122_c0), EC 2.7.7.2
   ATP + FMN → FAD + PPi  (cytosol_0)
   Genes: kb|g.250091.CDS.81 and kb|g.250091.CDS.81

4. GTP 7,8-8,9-dihydrolase (pyrophosphate-forming) (rxn00300_c0), EC 3.5.4.25
   3 H2O + GTP → 2,5-Diamino-6-(5'-phosphoribosylamino)-4-pyrimidineone + H+ + PPi + Formate  (cytosol_0)
   Genes: kb|g.250091.CDS.221

5. 2,5-Diamino-6-hydroxy-4-(5-phosphoribosylamino)-pyrimidine (rxn02475_c0), EC 3.5.4.26
   2,5-Diamino-6-(5'-phosphoribosylamino)-4-pyrimidineone + H+ + H2O → 5-Amino-6--5-phosphoribosylaminouracil + NH3  (cytosol_0)
   Genes: kb|g.250091.CDS.220 and kb|g.250091.CDS.220

6. 3,4-Dihydroxy-2-butanone 4-phosphate synthase (rxn05040_c0), EC 4.1.99.12
   D-Ribulose5-phosphate → H+ + 3-4-dihydroxy-2-butanone4-phosphate + Formate  (cytosol_0)
   Genes: kb|g.250091.CDS.221 and kb|g.250091.CDS.221

7. 6,7-Dimethyl-8-(1-D-ribityl)lumazine:6,7-dimethyl-8-(1-D-ribityl) (rxn03080_c0), EC 2.5.1.9
   4--1-D-Ribitylamino-5-aminouracil + 3-4-dihydroxy-2-butanone4-phosphate ⇌ 6-7-Dimethyl-8--1-D-ribityllumazine + H+ + 2 H2O + Phosphate  (cytosol_0)
   Genes: kb|g.250091.CDS.222

Genes: kb|g.250091.CDS.220, kb|g.250091.CDS.81, kb|g.250091.CDS.221, kb|g.250091.CDS.222